# Metabolic pathways - Clostridium saccharolyticum WM1 (part 6 of 6)
KEGG pathway csh01100
Organism: Clostridium saccharolyticum WM1 (Prokaryotes > Bacteria > Clostridia > Lacrimispora)
Projected from a reference pathway through KEGG orthologs, so not all of it need apply to this organism.

## Further reactions
* 4-Deoxy-L-threo-hex-4-enopyranuronate <=> 5-Dehydro-4-deoxy-D-glucuronate (R13196, EC 4.2.99.25). Catalysed by unsaturated pyranuronate lyase: Closa_0107, Closa_1624.
* Ethanolamine <=> Acetaldehyde. Ethanolamine <=> Acetaldehyde + Ammonia (R00749, EC 4.3.1.7). Catalysed by ethanolamine ammonia-lyase large subunit: Closa_1496; ethanolamine ammonia-lyase small subunit: Closa_1497; ethanolamine utilization protein EutA: Closa_1495.
* CDP-diacylglycerol <=> Phosphatidylglycerophosphate. CDP-diacylglycerol + sn-Glycerol 3-phosphate <=> CMP + Phosphatidylglycerophosphate (R01801, EC 2.7.8.5). Catalysed by CDP-diacylglycerol---glycerol-3-phosphate 3-phosphatidyltransferase: Closa_1950.
* CDP-diacylglycerol + Phosphatidylglycerol <=> Cardiolipin. Phosphatidylglycerol + CDP-diacylglycerol <=> Cardiolipin + CMP (R02030, EC 2.7.8.41). Catalysed by cardiolipin synthase (CMP-forming): Closa_3588.
* Cardiolipin <=> Phosphatidylglycerol. 2 Phosphatidylglycerol <=> Cardiolipin + Glycerol (R07390, EC 2.7.8.-). Catalysed by cardiolipin synthase A/B: Closa_0446, Closa_1709.
* D-Glucose 6-phosphate <=> D-Glucose. ATP + D-Glucose <=> ADP + D-Glucose 6-phosphate (R00299, EC 2.7.1.2). Catalysed by glucokinase: Closa_0073, Closa_1915.
* D-Glucose 6-phosphate <=> D-Fructose 6-phosphate (R00771, EC 5.3.1.9). Catalysed by glucose-6-phosphate isomerase: Closa_0057; glucose-6-phosphate isomerase, archaeal: Closa_3015, Closa_3016.
* D-Ornithine <=> 5-Amino-2-oxopentanoic acid. D-Ornithine + 2-Oxo acid <=> 5-Amino-2-oxopentanoic acid + D-Amino acid (R02459, EC 2.6.1.21). Catalysed by D-alanine transaminase: Closa_1219.
* Lactosylceramide <=> Glucosylceramide. Lactosylceramide + H2O <=> Glucosylceramide + D-Galactose (R03355, EC 3.2.1.23). Catalysed by beta-galactosidase: Closa_1720.
* Cys-Gly <=> Glycine + L-Cysteine. Cys-Gly + H2O <=> L-Cysteine + Glycine (R00899, EC 3.4.13.-). Catalysed by dipeptidase D: Closa_3052.
* R-S-Cysteinylglycine <=> S-Substituted L-cysteine. R-S-Cysteinylglycine + H2O <=> S-Substituted L-cysteine + Glycine (R04951, EC 3.4.13.-). Catalysed by dipeptidase D: Closa_3052.
* Glutathione disulfide <=> Glutathione. Hydrogen peroxide + 2 Glutathione <=> Glutathione disulfide + 2 H2O (R00274, EC 1.11.1.9). Catalysed by glutathione peroxidase: Closa_3201.
* L-Fuculose 1-phosphate <=> Glycerone phosphate. L-Fuculose 1-phosphate <=> Glycerone phosphate + (S)-Lactaldehyde (R02262, EC 4.1.2.17). Catalysed by L-fuculose-phosphate aldolase: Closa_1818, Closa_3581.
* Nitroalkane <=> Nitrite. Ethylnitronate + Oxygen + Reduced FMN <=> Acetaldehyde + Nitrite + FMN + H2O (R00025, EC 1.13.12.16). Catalysed by nitronate monooxygenase: Closa_0040.
* 4-Hydroxy-2-oxoglutarate <=> Glyoxylate. 4-Hydroxy-2-oxoglutarate <=> Pyruvate + Glyoxylate (R00470, EC 4.1.3.42). Catalysed by 2-dehydro-3-deoxyphosphogluconate aldolase / (4S)-4-hydroxy-2-oxoglutarate aldolase: Closa_1654.
* L-Asparagine <=> L-Aspartate. ATP + L-Aspartate + Ammonia <=> AMP + Diphosphate + L-Asparagine (R00483, EC 6.3.1.1). Catalysed by aspartate--ammonia ligase: Closa_0344.
* L-Asparagine <=> L-Aspartate. L-Asparagine + H2O <=> L-Aspartate + Ammonia (R00485, EC 3.5.1.1). Catalysed by L-asparaginase: Closa_0444.
* L-Asparagine <=> L-Aspartate. ATP + L-Aspartate + L-Glutamine + H2O <=> AMP + Diphosphate + L-Asparagine + L-Glutamate (R00578, EC 6.3.5.4). Catalysed by asparagine synthase (glutamine-hydrolysing): Closa_1351.
* ITP <=> IMP. ITP + H2O <=> IMP + Diphosphate (R00720, EC 3.6.1.66). Catalysed by XTP/dITP diphosphohydrolase: Closa_0694.
* ITP <=> IDP. ATP + IDP <=> ADP + ITP (R00722, EC 2.7.4.6). Catalysed by nucleoside-diphosphate kinase: Closa_1133.
* Ethanol <=> Acetaldehyde. Ethanol + NAD+ <=> Acetaldehyde + NADH + H+ (R00754, EC 1.1.1.1). Catalysed by acetaldehyde dehydrogenase / alcohol dehydrogenase: Closa_4287.
* Maltose 6'-phosphate <=> D-Glucose 6-phosphate. H2O + Maltose 6'-phosphate <=> D-Glucose + D-Glucose 6-phosphate (R00838, EC 3.2.1.122). Catalysed by maltose-6'-phosphate glucosidase: Closa_1254, Closa_3367.
* D-Ribose <=> D-Ribose 5-phosphate. ATP + D-Ribose <=> ADP + D-Ribose 5-phosphate (R01051, EC 2.7.1.15). Catalysed by ribokinase: Closa_1899, Closa_3271, Closa_3281.
* ADP-ribose <=> D-Ribose 5-phosphate. ADP-ribose + H2O <=> AMP + D-Ribose 5-phosphate (R01054, EC 3.6.1.13, 3.6.1.-). Catalysed by ADP-ribose diphosphatase: Closa_3614.
* Butanal <=> Butanoyl-CoA. Butanal + CoA + NAD+ <=> Butanoyl-CoA + NADH + H+ (R01172, EC 1.2.1.10). Catalysed by acetaldehyde dehydrogenase (acetylating): Closa_1500, Closa_4007; acetaldehyde dehydrogenase / alcohol dehydrogenase: Closa_4287.
* O-Acetyl-L-homoserine <=> L-Homocysteine. O-Acetyl-L-homoserine + Hydrogen sulfide <=> L-Homocysteine + Acetate (R01287, EC 2.5.1.49). Catalysed by O-acetylhomoserine (thiol)-lyase: Closa_1708, Closa_2927.
* Cob(I)alamin <=> Cobamide coenzyme. ATP + Cob(I)alamin <=> Triphosphate + Cobamide coenzyme (R01492, EC 2.5.1.17). Catalysed by cob(I)alamin adenosyltransferase: Closa_1492; cob(I)alamin adenosyltransferase: Closa_1311, Closa_1572.
* Deoxycytidine <=> dCMP. dCMP + H2O <=> Deoxycytidine + Orthophosphate (R01664, EC 3.1.3.5). Catalysed by 5'-nucleotidase / UDP-sugar diphosphatase: Closa_3590.
* (R)-S-Lactoylglutathione <=> (R)-Lactate. (R)-S-Lactoylglutathione + H2O <=> Glutathione + (R)-Lactate (R01736, EC 3.1.2.6). Catalysed by hydroxyacylglutathione hydrolase: Closa_2447, Closa_3594, Closa_3933.
* O-Acetyl-L-homoserine <=> L-Homoserine. Acetyl-CoA + L-Homoserine <=> CoA + O-Acetyl-L-homoserine (R01776, EC 2.3.1.31). Catalysed by homoserine O-succinyltransferase/O-acetyltransferase: Closa_3314.
* O-Acetyl-L-homoserine <=> L-Homocysteine. O-Acetyl-L-homoserine + Thiosulfate + Thioredoxin + H+ <=> L-Homocysteine + Sulfite + Thioredoxin disulfide + Acetate (R02026). Catalysed by cystathionine gamma-synthase: Closa_2924; O-acetylhomoserine (thiol)-lyase: Closa_1708, Closa_2927.
* Imidazole-4-acetaldehyde <=> Imidazole-4-acetate. Imidazole-4-acetaldehyde + NAD+ + H2O <=> Imidazole-4-acetate + NADH + H+ (R04065, EC 1.2.1.3). Catalysed by aldehyde dehydrogenase (NAD+): Closa_1722.
* N-Methylhistamine <=> Methylimidazole acetaldehyde. N-Methylhistamine + H2O + Oxygen <=> Methylimidazole acetaldehyde + Ammonia + Hydrogen peroxide (R04674, EC 1.4.3.4). Catalysed by monoamine oxidase: Closa_2634.
* (S)-Lactaldehyde <=> Methylglyoxal. (S)-Lactaldehyde + NAD+ <=> Methylglyoxal + NADH + H+ (R10715, EC 1.1.1.6). Catalysed by glycerol dehydrogenase: Closa_0217.
* Nicotinamide-beta-riboside <=> Nicotinamide. Nicotinamide-beta-riboside + Orthophosphate <=> Nicotinamide + alpha-D-Ribose 1-phosphate (R02294, EC 2.4.2.1). Catalysed by purine-nucleoside phosphorylase: Closa_3404; purine-nucleoside phosphorylase: Closa_1682.
* Nicotinamide-beta-riboside <=> Nicotinamide D-ribonucleotide. Nicotinamide D-ribonucleotide + H2O <=> Nicotinamide-beta-riboside + Orthophosphate (R02323, EC 3.1.3.5). Catalysed by 5'-nucleotidase / UDP-sugar diphosphatase: Closa_3590.
* Nicotinamide D-ribonucleotide <=> NAD+. NAD+ + H2O <=> AMP + Nicotinamide D-ribonucleotide (R00103, EC 3.6.1.22). Catalysed by NAD+ diphosphatase: Closa_4286.
* Nicotinamide D-ribonucleotide <=> NAD+. ATP + Nicotinamide D-ribonucleotide <=> Diphosphate + NAD+ (R00137, EC 2.7.7.18). Catalysed by nicotinate-nucleotide adenylyltransferase: Closa_2005.
* L-Rhamnose <=> L-Rhamnulose (R02437, EC 5.3.1.14). Catalysed by L-rhamnose isomerase: Closa_1003.
* L-Rhamnulose <=> L-Rhamnulose 1-phosphate. ATP + L-Rhamnulose <=> ADP + L-Rhamnulose 1-phosphate (R03014, EC 2.7.1.5). Catalysed by rhamnulokinase: Closa_1001.
* L-Rhamnulose 1-phosphate <=> Glycerone phosphate. L-Rhamnulose 1-phosphate <=> Glycerone phosphate + (S)-Lactaldehyde (R02263, EC 4.1.2.19). Catalysed by rhamnulose-1-phosphate aldolase: Closa_1004.
* Deoxycytidine <=> Deoxyuridine. Deoxycytidine + H2O <=> Deoxyuridine + Ammonia (R02485, EC 3.5.4.5). Catalysed by cytidine deaminase: Closa_1075, Closa_1683.
* Deoxyuridine <=> dUMP. ATP + Deoxyuridine <=> ADP + dUMP (R02099, EC 2.7.1.21). Catalysed by thymidine kinase: Closa_2271.
* Deoxyuridine <=> dUMP. dUMP + H2O <=> Deoxyuridine + Orthophosphate (R02102, EC 3.1.3.5). Catalysed by 5'-nucleotidase / UDP-sugar diphosphatase: Closa_3590.
* Deoxyuridine <=> Uracil. Deoxyuridine + Orthophosphate <=> Uracil + 2-Deoxy-D-ribose 1-phosphate (R02484, EC 2.4.2.2, 2.4.2.3, 2.4.2.1). Catalysed by pyrimidine-nucleoside phosphorylase: Closa_1076; uridine phosphorylase: Closa_0484, Closa_0490, Closa_0491, Closa_0980, Closa_1681; purine-nucleoside phosphorylase: Closa_3404; purine-nucleoside phosphorylase: Closa_1682.
* (R)-S-Lactoylglutathione <=> Methylglyoxal. (R)-S-Lactoylglutathione <=> Glutathione + Methylglyoxal (R02530, EC 4.4.1.5). Catalysed by lactoylglutathione lyase: Closa_1134, Closa_2113, Closa_3910.
* Mannitol <=> D-Mannitol 1-phosphate. Protein N(pi)-phospho-L-histidine + Mannitol <=> Protein histidine + D-Mannitol 1-phosphate (R02704, EC 2.7.1.197). Catalysed by mannitol PTS system EIIA component: Closa_3975; mannitol PTS system EIICBA or EIICB component: Closa_3977, Closa_3978.
* beta-D-Fructose 6-phosphate <=> alpha-D-Glucose 6-phosphate. alpha-D-Glucose 6-phosphate <=> beta-D-Fructose 6-phosphate (R02740, EC 5.3.1.9). Catalysed by glucose-6-phosphate isomerase: Closa_0057; glucose-6-phosphate isomerase, archaeal: Closa_3015, Closa_3016.
* 2-Deoxy-D-ribose 1-phosphate <=> 2-Deoxy-D-ribose 5-phosphate (R02749, EC 5.4.2.7). Catalysed by phosphopentomutase: Closa_1805, Closa_2019.
* 2-Deoxy-D-ribose 5-phosphate <=> D-Glyceraldehyde 3-phosphate. 2-Deoxy-D-ribose 5-phosphate <=> D-Glyceraldehyde 3-phosphate + Acetaldehyde (R01066, EC 4.1.2.4). Catalysed by deoxyribose-phosphate aldolase: Closa_1077, Closa_1898, Closa_4030.
* 2-Deoxy-D-ribose 5-phosphate <=> Deoxyribose. 2-Deoxy-D-ribose 5-phosphate + ADP <=> Deoxyribose + ATP (R02750, EC 2.7.1.15). Catalysed by ribokinase: Closa_1899, Closa_3271, Closa_3281.
* 3-Oxoacyl-[acyl-carrier protein] <=> (3R)-3-Hydroxyacyl-[acyl-carrier protein]. (3R)-3-Hydroxyacyl-[acyl-carrier protein] + NADP+ <=> 3-Oxoacyl-[acyl-carrier protein] + NADPH + H+ (R02767, EC 1.1.1.100). Catalysed by 3-oxoacyl-[acyl-carrier protein] reductase: Closa_0034, Closa_0277, Closa_0611.
* (3R)-3-Hydroxyacyl-[acyl-carrier protein] <=> trans-2,3-Dehydroacyl-[acyl-carrier protein]. (3R)-3-Hydroxyacyl-[acyl-carrier protein] <=> trans-2,3-Dehydroacyl-[acyl-carrier protein] + H2O (R10208, EC 4.2.1.59). Catalysed by 3-hydroxyacyl-[acyl-carrier-protein] dehydratase: Closa_0037.
* UDP-N-acetylmuramoyl-L-alanine <=> UDP-N-acetylmuramoyl-L-alanyl-D-glutamate. ATP + UDP-N-acetylmuramoyl-L-alanine + D-Glutamate <=> ADP + Orthophosphate + UDP-N-acetylmuramoyl-L-alanyl-D-glutamate (R02783, EC 6.3.2.9). Catalysed by UDP-N-acetylmuramoylalanine--D-glutamate ligase: Closa_2461.
* UDP-N-acetylmuramoyl-L-alanyl-gamma-D-glutamyl-L-lysine <=> UDPMurNAc(oyl-L-Ala-D-gamma-Glu-L-Lys-D-Ala-D-Ala). ATP + UDP-N-acetylmuramoyl-L-alanyl-gamma-D-glutamyl-L-lysine + D-Alanyl-D-alanine <=> ADP + Orthophosphate + UDPMurNAc(oyl-L-Ala-D-gamma-Glu-L-Lys-D-Ala-D-Ala) (R04573, EC 6.3.2.10). Catalysed by UDP-N-acetylmuramoyl-tripeptide--D-alanyl-D-alanine ligase: Closa_2128.
* UDPMurNAc(oyl-L-Ala-D-gamma-Glu-L-Lys-D-Ala-D-Ala) <=> MurAc(oyl-L-Ala-D-gamma-Glu-L-Lys-D-Ala-D-Ala)-diphospho-undecaprenol. UDPMurNAc(oyl-L-Ala-D-gamma-Glu-L-Lys-D-Ala-D-Ala) + di-trans,poly-cis-Undecaprenyl phosphate <=> UMP + MurAc(oyl-L-Ala-D-gamma-Glu-L-Lys-D-Ala-D-Ala)-diphospho-undecaprenol (R05629, EC 2.7.8.13). Catalysed by phospho-N-acetylmuramoyl-pentapeptide-transferase: Closa_2462.
* MurAc(oyl-L-Ala-D-gamma-Glu-L-Lys-D-Ala-D-Ala)-diphospho-undecaprenol <=> Undecaprenyl-diphospho-N-acetylmuramoyl-(N-acetylglucosamine)-L-alanyl-gamma-D-glutamyl-L-lysyl-D-alanyl-D-alanine. MurAc(oyl-L-Ala-D-gamma-Glu-L-Lys-D-Ala-D-Ala)-diphospho-undecaprenol + UDP-N-acetyl-alpha-D-glucosamine <=> Undecaprenyl-diphospho-N-acetylmuramoyl-(N-acetylglucosamine)-L-alanyl-gamma-D-glutamyl-L-lysyl-D-alanyl-D-alanine + UDP (R05662, EC 2.4.1.227). Catalysed by UDP-N-acetylglucosamine--N-acetylmuramyl-(pentapeptide) pyrophosphoryl-undecaprenol N-acetylglucosamine transferase: Closa_0150.
* XTP <=> Xanthosine 5'-phosphate. XTP + H2O <=> Xanthosine 5'-phosphate + Diphosphate (R02720, EC 3.6.1.66). Catalysed by XTP/dITP diphosphohydrolase: Closa_0694.
* 5-Hydroxyindoleacetaldehyde <=> Serotonin. Serotonin + H2O + Oxygen <=> 5-Hydroxyindoleacetaldehyde + Ammonia + Hydrogen peroxide (R02908, EC 1.4.3.4). Catalysed by monoamine oxidase: Closa_2634.
* Pantetheine <=> Pantetheine 4'-phosphate. ATP + Pantetheine <=> ADP + Pantetheine 4'-phosphate (R02971, EC 2.7.1.33). Catalysed by type III pantothenate kinase: Closa_2346; type II pantothenate kinase: Closa_4288.
* 3-Mercaptolactate <=> Mercaptopyruvate. 3-Mercaptolactate + NAD+ <=> Mercaptopyruvate + NADH + H+ (R03104, EC 1.1.1.27). Catalysed by L-lactate dehydrogenase: Closa_1306.
* UDP-N-acetylmuramoyl-L-alanine <=> UDP-N-acetylmuramate. ATP + UDP-N-acetylmuramate + L-Alanine <=> ADP + Orthophosphate + UDP-N-acetylmuramoyl-L-alanine (R03193, EC 6.3.2.8). Catalysed by UDP-N-acetylmuramate--alanine ligase: Closa_0111.
* O-Acetyl-L-homoserine <=> L-Cystathionine. O-Acetyl-L-homoserine + L-Cysteine <=> L-Cystathionine + Acetate (R03217, EC 2.5.1.48). Catalysed by cystathionine gamma-synthase: Closa_2924.
* 4-Trimethylammoniobutanal <=> 4-Trimethylammoniobutanoate. 4-Trimethylammoniobutanal + NAD+ + H2O <=> 4-Trimethylammoniobutanoate + NADH + H+ (R03283, EC 1.2.1.3). Catalysed by aldehyde dehydrogenase (NAD+): Closa_1722.
* 2',3'-Cyclic AMP <=> 3'-AMP. 2',3'-Cyclic AMP + H2O <=> 3'-AMP (R03537, EC 3.1.4.16). Catalysed by 2',3'-cyclic-nucleotide 2'-phosphodiesterase / 3'-nucleotidase: Closa_0266.
* 3'-AMP <=> Adenosine. 3'-AMP + H2O <=> Adenosine + Orthophosphate (R01562, EC 3.1.3.6). Catalysed by 2',3'-cyclic-nucleotide 2'-phosphodiesterase / 3'-nucleotidase: Closa_0266.
* 2',3'-Cyclic UMP <=> 3'-UMP. 2',3'-Cyclic UMP + H2O <=> 3'-UMP (R03538, EC 3.1.4.16). Catalysed by 2',3'-cyclic-nucleotide 2'-phosphodiesterase / 3'-nucleotidase: Closa_0266.
* 3'-UMP <=> Uridine. 3'-UMP + H2O <=> Uridine + Orthophosphate (R01877, EC 3.1.3.6). Catalysed by 2',3'-cyclic-nucleotide 2'-phosphodiesterase / 3'-nucleotidase: Closa_0266.
* Carbamate <=> Carbamoyl phosphate. ATP + Carbamate <=> ADP + Carbamoyl phosphate (R01395, EC 2.7.2.2, 6.3.5.5). Catalysed by carbamate kinase: Closa_1030, Closa_2519; carbamoyl-phosphate synthase large subunit: Closa_1282, Closa_3825; carbamoyl-phosphate synthase small subunit: Closa_1281.
* D-Allose 6-phosphate <=> D-Allulose 6-phosphate (R09030, EC 5.3.1.6). Catalysed by ribose 5-phosphate isomerase B: Closa_3892.
* Hydrogen selenide <=> Selenophosphoric acid. ATP + Hydrogen selenide + H2O <=> AMP + Selenophosphoric acid + Orthophosphate (R03595, EC 2.7.9.3). Catalysed by selenide, water dikinase: Closa_1017.
* Glutaminyl-tRNA <=> L-Glutamine. ATP + L-Glutamine + tRNA(Gln) <=> AMP + Diphosphate + Glutaminyl-tRNA (R03652, EC 6.1.1.18). Catalysed by glutaminyl-tRNA synthetase: Closa_0988.
* Aminoacetone <=> Methylglyoxal. Aminoacetone + H2O + Oxygen <=> Methylglyoxal + Ammonia + Hydrogen peroxide (R02529, EC 1.4.3.4). Catalysed by monoamine oxidase: Closa_2634.
* Phylloquinone <=> Phylloquinol. Phylloquinone + NADH + H+ <=> Phylloquinol + NAD+ (R03816, EC 1.6.5.2). Catalysed by NAD(P)H dehydrogenase (quinone): Closa_1130.
* Glutaminyl-tRNA <=> L-Glutamyl-tRNA(Gln). Glutaminyl-tRNA + L-Glutamate + Orthophosphate + ADP <=> L-Glutamyl-tRNA(Gln) + L-Glutamine + ATP + H2O (R03905, EC 6.3.5.7). Catalysed by aspartyl-tRNA(Asn)/glutamyl-tRNA(Gln) amidotransferase subunit A: Closa_3354; aspartyl-tRNA(Asn)/glutamyl-tRNA(Gln) amidotransferase subunit B: Closa_3353; aspartyl-tRNA(Asn)/glutamyl-tRNA(Gln) amidotransferase subunit C: Closa_3355.
* L-Glutamyl-tRNA(Gln) <=> L-Glutamate. ATP + L-Glutamate + tRNA(Gln) <=> AMP + Diphosphate + L-Glutamyl-tRNA(Gln) (R03651, EC 6.1.1.24). Catalysed by nondiscriminating glutamyl-tRNA synthetase: Closa_1309.
* 2',3'-Cyclic CMP <=> 3'-CMP. 2',3'-Cyclic CMP + H2O <=> 3'-CMP (R03929, EC 3.1.4.16). Catalysed by 2',3'-cyclic-nucleotide 2'-phosphodiesterase / 3'-nucleotidase: Closa_0266.
* 3'-CMP <=> Cytidine. 3'-CMP + H2O <=> Cytidine + Orthophosphate (R02370, EC 3.1.3.6). Catalysed by 2',3'-cyclic-nucleotide 2'-phosphodiesterase / 3'-nucleotidase: Closa_0266.
* 2-Hydroxyglutarate <=> 2-Hydroxyglutaryl-CoA. Acetyl-CoA + 2-Hydroxyglutarate <=> Acetate + 2-Hydroxyglutaryl-CoA (R04000, EC 2.8.3.12). Catalysed by glutaconate CoA-transferase, subunit A: Closa_1828; glutaconate CoA-transferase, subunit B: Closa_1829.
* alpha-D-Galactosyl-(1->4)-beta-D-galactosyl-(1->4)-beta-D-glucosyl-(1<->1)-ceramide <=> Lactosylceramide. alpha-D-Galactosyl-(1->4)-beta-D-galactosyl-(1->4)-beta-D-glucosyl-(1<->1)-ceramide + H2O <=> D-Galactose + Lactosylceramide (R03618, EC 3.2.1.22). Catalysed by alpha-galactosidase: Closa_0319; alpha-galactosidase: Closa_4210.
* 2-Methylbut-2-enoyl-CoA <=> (S)-2-Methylbutanoyl-CoA. (S)-2-Methylbutanoyl-CoA + Acceptor <=> 2-Methylbut-2-enoyl-CoA + Reduced acceptor (R03172, EC 1.3.8.1). Catalysed by butyryl-CoA dehydrogenase: Closa_3930.
* Phenylpropanoate <=> trans-Cinnamate. Phenylpropanoate + NAD+ <=> trans-Cinnamate + NADH + H+ (R02252, EC 1.3.1.31). Catalysed by 2-enoate reductase: Closa_1489.
* 5-Hydroxyindoleacetaldehyde <=> 5-Hydroxyindoleacetate. 5-Hydroxyindoleacetaldehyde + NAD+ + H2O <=> 5-Hydroxyindoleacetate + H+ + NADH (R04903, EC 1.2.1.3). Catalysed by aldehyde dehydrogenase (NAD+): Closa_1722.
* 5-Hydroxykynurenamine <=> 4,6-Dihydroxyquinoline. 5-Hydroxykynurenamine + H2O + Oxygen <=> 4,6-Dihydroxyquinoline + Ammonia + Hydrogen peroxide + H2O (R04908, EC 1.4.3.4). Catalysed by monoamine oxidase: Closa_2634.
* L-Selenocysteine <=> L-Selenocystathionine. O-Phosphorylhomoserine + L-Selenocysteine <=> L-Selenocystathionine + Orthophosphate (R04944, EC 2.5.1.48). Catalysed by cystathionine gamma-synthase: Closa_2924.
* L-Selenocystathionine <=> Selenohomocysteine. L-Selenocystathionine + H2O <=> Selenohomocysteine + Ammonia + Pyruvate (R04941, EC 4.4.1.13). Catalysed by cysteine-S-conjugate beta-lyase: Closa_0943, Closa_1799, Closa_2923.
* Selenohomocysteine <=> L-Selenomethionine. Selenohomocysteine + 5-Methyltetrahydropteroyltri-L-glutamate <=> L-Selenomethionine + Tetrahydropteroyltri-L-glutamate (R09365, EC 2.1.1.13). Catalysed by 5-methyltetrahydrofolate--homocysteine methyltransferase: Closa_2452.
* L-Selenomethionine <=> Selenomethionyl-tRNA(Met). ATP + L-Selenomethionine + tRNA(Met) <=> AMP + Diphosphate + Selenomethionyl-tRNA(Met) (R04773, EC 6.1.1.10). Catalysed by methionyl-tRNA synthetase: Closa_0157.
* L-Selenocysteine <=> L-Selenocystathionine. O-Succinyl-L-homoserine + L-Selenocysteine <=> L-Selenocystathionine + Succinate (R04946, EC 2.5.1.48). Catalysed by cystathionine gamma-synthase: Closa_2924.
* 2',3'-Cyclic GMP <=> Guanosine 3'-phosphate. 2',3'-Cyclic GMP + H2O <=> Guanosine 3'-phosphate (R05135, EC 3.1.4.16). Catalysed by 2',3'-cyclic-nucleotide 2'-phosphodiesterase / 3'-nucleotidase: Closa_0266.
* Guanosine 3'-phosphate <=> Guanosine. Guanosine 3'-phosphate + H2O <=> Guanosine + Orthophosphate (R02148, EC 3.1.3.6). Catalysed by 2',3'-cyclic-nucleotide 2'-phosphodiesterase / 3'-nucleotidase: Closa_0266.
* trans-3-Chloroacrylic acid <=> trans-3-Chloroallyl aldehyde. trans-3-Chloroallyl aldehyde + H2O <=> trans-3-Chloroacrylic acid + 2 H+ (R05237, EC 1.2.1.3). Catalysed by aldehyde dehydrogenase (NAD+): Closa_1722.
* trans-3-Chloroallyl aldehyde <=> trans-3-Chloro-2-propene-1-ol. trans-3-Chloro-2-propene-1-ol + NAD+ <=> trans-3-Chloroallyl aldehyde + NADH + H+ (R05233, EC 1.1.1.1). Catalysed by acetaldehyde dehydrogenase / alcohol dehydrogenase: Closa_4287.
* cis-3-Chloroacrylic acid <=> cis-3-Chloroallyl aldehyde. cis-3-Chloroallyl aldehyde + H2O <=> cis-3-Chloroacrylic acid + 2 H+ (R05238, EC 1.2.1.3). Catalysed by aldehyde dehydrogenase (NAD+): Closa_1722.
* cis-3-Chloroallyl aldehyde <=> cis-3-Chloro-2-propene-1-ol. cis-3-Chloro-2-propene-1-ol + NAD+ <=> cis-3-Chloroallyl aldehyde + NADH + H+ (R05234, EC 1.1.1.1). Catalysed by acetaldehyde dehydrogenase / alcohol dehydrogenase: Closa_4287.
* Chloroacetic acid <=> Chloroacetaldehyde. Chloroacetaldehyde + NAD+ + H2O <=> Chloroacetic acid + NADH + H+ (R05286, EC 1.2.1.3). Catalysed by aldehyde dehydrogenase (NAD+): Closa_1722.
* Chloroacetic acid <=> Glycolate. Chloroacetic acid + H2O <=> Glycolate + Hydrochloric acid (R05287, EC 3.8.1.2). Catalysed by 2-haloacid dehalogenase: Closa_0649.
* Hydroxyatrazine <=> N-Isopropylammelide. Hydroxyatrazine + H2O <=> N-Isopropylammelide + Ethylamine (R05559, EC 3.5.4.43). Catalysed by hydroxydechloroatrazine ethylaminohydrolase: Closa_1628.
* Cobalt-precorrin 3 <=> Cobalt-precorrin 4. Cobalt-precorrin 3 + S-Adenosyl-L-methionine <=> Cobalt-precorrin 4 + S-Adenosyl-L-homocysteine (R05809, EC 2.1.1.131). Catalysed by precorrin-3B C17-methyltransferase / cobalt-factor III methyltransferase: Closa_2414.
* Sorbitol 6-phosphate <=> Sorbose 1-phosphate. Sorbitol 6-phosphate + NADP+ <=> Sorbose 1-phosphate + NADPH + H+ (R03234, EC 1.1.1.-). Catalysed by L-sorbose 1-phosphate reductase: Closa_3973.
* L-Allothreonine <=> Glycine. L-Allothreonine <=> Glycine + Acetaldehyde (R06171, EC 4.1.2.48). Catalysed by threonine aldolase: Closa_0799.
* (R)-Lipoate <=> Lipoyl-AMP. ATP + (R)-Lipoate <=> Diphosphate + Lipoyl-AMP (R07770, EC 6.3.1.20). Catalysed by lipoate---protein ligase: Closa_1167, Closa_1530.
* N-Acetyl-D-galactosamine <=> N-Acetyl-D-galactosamine 6-phosphate. N-Acetyl-D-galactosamine + Protein N(pi)-phospho-L-histidine <=> N-Acetyl-D-galactosamine 6-phosphate + Protein histidine (R08366, EC 2.7.1.-). Catalysed by N-acetylgalactosamine PTS system EIIA component: Closa_1212, Closa_4038.
* D-Galactosamine <=> D-Galactosamine 6-phosphate. D-Galactosamine + Protein N(pi)-phospho-L-histidine <=> D-Galactosamine 6-phosphate + Protein histidine (R08367, EC 2.7.1.-). Catalysed by N-acetylgalactosamine PTS system EIIA component: Closa_1212, Closa_4038; galactosamine PTS system EIIB component: Closa_4032; galactosamine PTS system EIIC component: Closa_4033; galactosamine PTS system EIID component: Closa_4034.
* 1D-chiro-Inositol <=> 1-Keto-D-chiro-inositol. 1D-chiro-Inositol + NAD+ <=> 1-Keto-D-chiro-inositol + NADH + H+ (R09951, EC 1.1.1.369). Catalysed by myo-inositol 2-dehydrogenase / D-chiro-inositol 1-dehydrogenase: Closa_3962.
* scyllo-Inositol <=> 2,4,6/3,5-Pentahydroxycyclohexanone. scyllo-Inositol + NADP+ <=> 2,4,6/3,5-Pentahydroxycyclohexanone + NADPH + H+ (R09954, EC 1.1.1.-). Catalysed by scyllo-inositol 2-dehydrogenase (NADP+): Closa_2624.
* Linamarin <=> Acetone cyanohydrin. Linamarin + H2O <=> Acetone cyanohydrin + beta-D-Glucose (R10040, EC 3.2.1.21). Catalysed by beta-glucosidase: Closa_3856.
* Propan-2-ol <=> Acetone. Acetone + NADPH + H+ <=> Propan-2-ol + NADP+ (R01550, EC 1.1.1.80). Catalysed by isopropanol dehydrogenase (NADP+): Closa_0574.
* Propane-1,2-diol <=> Hydroxyacetone. Propane-1,2-diol + NAD+ <=> Hydroxyacetone + NADH + H+ (R10717, EC 1.1.1.6). Catalysed by glycerol dehydrogenase: Closa_0217.
* (S)-2-Aminobutanoate <=> 2-Oxobutanoate. (S)-2-Aminobutanoate + 2-Oxoglutarate <=> 2-Oxobutanoate + L-Glutamate (R10991, EC 2.6.1.42). Catalysed by branched-chain amino acid aminotransferase: Closa_2301.
* (R)-Lipoate <=> Enzyme N6-(lipoyl)lysine. ATP + (R)-Lipoate + [Lipoyl-carrier protein]-L-lysine <=> Protein N6-(lipoyl)lysine + AMP + Diphosphate (R11143, EC 6.3.1.20). Catalysed by lipoate---protein ligase: Closa_1167, Closa_1530.
* Isomaltose <=> D-Glucose. Isomaltose + H2O <=> alpha-D-Glucose + D-Glucose (R01718, EC 3.2.1.10). Catalysed by oligo-1,6-glucosidase: Closa_0872, Closa_0952.
* Acyl-[acyl-carrier protein] <=> Acyl phosphate. Acyl-[acyl-carrier protein] + Orthophosphate <=> Acyl phosphate + Acyl-carrier protein (R12240, EC 2.3.1.274). Catalysed by phosphate acyltransferase: Closa_1917.
* (R)-Lipoate <=> Lipoylprotein. ATP + (R)-Lipoate + Glycine cleavage system H <=> Lipoylprotein + AMP + Diphosphate (R12433, EC 6.3.1.20). Catalysed by lipoate---protein ligase: Closa_1167, Closa_1530.
* Dihydrolipoate <=> Dihydrolipoyl-AMP. ATP + Dihydrolipoate <=> Dihydrolipoyl-AMP + Diphosphate (R12434). Catalysed by lipoate---protein ligase: Closa_1167, Closa_1530.
* Daidzin <=> Daidzein. Daidzin + H2O <=> Daidzein + beta-D-Glucose (R13051, EC 3.2.1.21). Catalysed by beta-glucosidase: Closa_3856.
* Acyl-[acyl-carrier protein] + Malonyl-[acyl-carrier protein] <=> 3-Oxoacyl-[acyl-carrier protein] + CO2 + Acyl-carrier protein (R02768, EC 2.3.1.179). Catalysed by 3-oxoacyl-[acyl-carrier-protein] synthase II: Closa_0035.

## Other genes on the map
* Closa_4002: ATP synthase F0, A subunit [K02108]
* Closa_4170: ATP synthase F0, A subunit [K02108]
* Closa_4000: ATP synthase F0, B subunit [K02109]
* Closa_4168: ATP synthase F0, B subunit [K02109]
* Closa_4001: ATP synthase F0, C subunit [K02110]
* Closa_4169: ATP synthase F0, C subunit [K02110]
* Closa_3998: ATP synthase F1, alpha subunit [K02111; EC 7.1.2.2, 7.2.2.1]
* Closa_4166: ATP synthase F1, alpha subunit [K02111; EC 7.1.2.2, 7.2.2.1]
* Closa_3996: ATP synthase F1, beta subunit [K02112; EC 7.1.2.2, 7.2.2.1]
* Closa_4164: ATP synthase F1, beta subunit [K02112; EC 7.1.2.2, 7.2.2.1]
* Closa_3999: ATP synthase F1, delta subunit [K02113]
* Closa_4167: ATP synthase F1, delta subunit [K02113]
* Closa_3995: ATP synthase F1, epsilon subunit [K02114]
* Closa_4163: ATP synthase F1, epsilon subunit [K02114]
* Closa_3997: ATP synthase F1, gamma subunit [K02115]
* Closa_4165: ATP synthase F1, gamma subunit [K02115]
* Closa_4198: Sodium-transporting two-sector ATPase [K02117; EC 7.1.2.2, 7.2.2.1]
* Closa_4199: H+transporting two-sector ATPase alpha/beta subunit central region [K02118]
* Closa_4193: H+transporting two-sector ATPase C (AC39) subunit [K02119]
* Closa_4200: V-type ATPase, D subunit [K02120]
* Closa_4196: Vacuolar H+transporting two-sector ATPase F subunit [K02122]
* Closa_4194: V-type ATPase 116 kDa subunit [K02123]
* Closa_4195: H+transporting two-sector ATPase C subunit [K02124]
* Closa_0169: glucosamine-6-phosphate isomerase [K02564; EC 3.5.99.6]
* Closa_4250: FAD-dependent pyridine nucleotide-disulfide oxidoreductase [K03885; EC 1.6.5.9]
* Closa_2233: Peptidoglycan glycosyltransferase [K05364]
* Closa_1568: Peptidoglycan glycosyltransferase [K05366; EC 2.4.99.28, 3.4.16.4]
* Closa_2042: penicillin-binding protein transpeptidase [K05515; EC 3.4.16.4]
* Closa_0677: peptidase S11 D-alanyl-D-alanine carboxypeptidase 1 [K07258; EC 3.4.16.4]
* Closa_1321: peptidase S11 D-alanyl-D-alanine carboxypeptidase 1 [K07258; EC 3.4.16.4]
* Closa_2036: peptidase S11 D-alanyl-D-alanine carboxypeptidase 1 [K07258; EC 3.4.16.4]
* Closa_2428: Serine-type D-Ala-D-Ala carboxypeptidase [K07258; EC 3.4.16.4]
* Closa_2513: peptidase S11 D-alanyl-D-alanine carboxypeptidase 1 [K07258; EC 3.4.16.4]
* Closa_4228: peptidase S11 D-alanyl-D-alanine carboxypeptidase 1 [K07258; EC 3.4.16.4]
* Closa_1198: Serine-type D-Ala-D-Ala carboxypeptidase [K07260; EC 3.4.17.14]
* Closa_2463: Peptidoglycan glycosyltransferase [K08384]
* Closa_2464: Peptidoglycan glycosyltransferase [K08384]
* Closa_1307: Peptidoglycan glycosyltransferase [K18770; EC 2.4.99.28, 3.4.16.4]

## Modules complete in this genome
* Lysine biosynthesis, DAP dehydrogenase pathway, aspartate => lysine (M00526)
* Lysine biosynthesis, DAP aminotransferase pathway, aspartate => lysine (M00527)
* Valine/isoleucine biosynthesis, pyruvate => valine / 2-oxobutanoate => isoleucine (M00019)
* Cysteine biosynthesis, serine => cysteine (M00021)
* Tryptophan biosynthesis, chorismate => tryptophan (M00023)
* Histidine biosynthesis, PRPP => histidine (M00026)
* Ornithine biosynthesis, glutamate => ornithine (M00028)
* Adenine ribonucleotide biosynthesis, IMP => ADP,ATP (M00049)
* Guanine ribonucleotide biosynthesis, IMP => GDP,GTP (M00050)
* De novo pyrimidine biosynthesis, glutamine (+ PRPP) => UMP (M00051)
* Pyrimidine ribonucleotide biosynthesis, UMP => UDP/UTP,CDP/CTP (M00052)
* Deoxyribonucleotide biosynthesis, ADP/GDP/CDP/UDP => dATP/dGTP/dCTP/dUTP (M00053)
* Glucuronate degradation, glucuronate => pyruvate + glyceraldehyde-3P (M00061)
* C1-unit interconversion, prokaryotes (M00140)
* Citrate cycle, first carbon oxidation, oxaloacetate => 2-oxoglutarate (M00010)
* Glycolysis, core module involving three-carbon compounds (M00002)
* Gluconeogenesis, oxaloacetate => fructose-6P (M00003)
* PRPP biosynthesis, ribose-5P => PRPP (M00005)
* Glycolysis (Embden-Meyerhof pathway), glucose => pyruvate (M00001)
* Pentose phosphate pathway, non-oxidative phase, fructose-6P => ribose-5P (M00007)
* Proline biosynthesis, glutamate => proline (M00015)
* Methionine biosynthesis, aspartate => homoserine => methionine (M00017)
* Coenzyme A biosynthesis, pantothenate => CoA (M00120)
* Glycine cleavage system (M00621)
* Galactose degradation, Leloir pathway, galactose => alpha-D-glucose-1P (M00632)
* UDP-Gal biosynthesis, Gal => UDP-Gal (M00554)
* Isoleucine biosynthesis, threonine => 2-oxobutanoate => isoleucine (M00570)
* Galacturonate degradation, bacteria, galacturonate => pyruvate + glyceraldehyde-3P (M00631)
* F-type ATPase, prokaryotes and chloroplasts (M00157)
* Phosphate acetyltransferase-acetate kinase pathway, acetyl-CoA => acetate (M00579)
* Leucine biosynthesis, 2-oxoisovalerate => 2-oxoisocaproate (M00432)
* Fatty acid biosynthesis, elongation (M00083)
* Pyruvate oxidation, pyruvate => acetyl-CoA (M00307)
* Arginine biosynthesis, ornithine => arginine (M00844)
* dTDP-L-Rha biosynthesis, Glc-1P => dTDP-L-Rha (M00793)
* Glycogen biosynthesis, glucose-1P => glycogen/starch (M00854)
* UDP-GlcNAc biosynthesis, prokaryotes, Fru-6P => UDP-GlcNAc (M00909)
* Pyridoxal phosphate biosynthesis, R5P + glyceraldehyde-3P + glutamine => pyridoxal-P (M00916)
* Thiamine salvage pathway, HMP/HET => TMP (M00899)
* UDP-MurNAc biosynthesis, Fru-6P => UDP-MurNAc (M00995)
* GDP-DDmanHep biosynthesis, sedoheptulose-7P => GDP-DDmanHep (M01028)
* UDP-Galf biosynthesis, UDP-Glc => UDP-Galf (M01004)

## Related pathways
* Glycolysis / Gluconeogenesis; Citrate cycle (TCA cycle); Pentose phosphate pathway; Pentose and glucuronate interconversions; Fructose and mannose metabolism; Galactose metabolism; Ascorbate and aldarate metabolism; Fatty acid biosynthesis; Fatty acid degradation; Ubiquinone and other terpenoid-quinone biosynthesis; Oxidative phosphorylation; Arginine biosynthesis; Purine metabolism; Pyrimidine metabolism; Alanine, aspartate and glutamate metabolism; Glycine, serine and threonine metabolism; Monobactam biosynthesis; Cysteine and methionine metabolism; Valine, leucine and isoleucine degradation; Valine, leucine and isoleucine biosynthesis; Lysine biosynthesis; Lysine degradation; Penicillin and cephalosporin biosynthesis; Arginine and proline metabolism; Carbapenem biosynthesis; Histidine metabolism; Tyrosine metabolism; Phenylalanine metabolism; Tryptophan metabolism; Phenylalanine, tyrosine and tryptophan biosynthesis; Novobiocin biosynthesis; beta-Alanine metabolism; Taurine and hypotaurine metabolism; Selenocompound metabolism; Cyanoamino acid metabolism; D-Amino acid metabolism; Glutathione metabolism; Starch and sucrose metabolism; Other glycan degradation; Amino sugar and nucleotide sugar metabolism; Streptomycin biosynthesis; Polyketide sugar unit biosynthesis; Acarbose and validamycin biosynthesis; Lipopolysaccharide biosynthesis; O-Antigen nucleotide sugar biosynthesis; Exopolysaccharide biosynthesis; Peptidoglycan biosynthesis; Teichoic acid biosynthesis; Glycerolipid metabolism; Inositol phosphate metabolism; Glycerophospholipid metabolism; Sphingolipid metabolism; Pyruvate metabolism; Chloroalkane and chloroalkene degradation; Naphthalene degradation; Aminobenzoate degradation; Glyoxylate and dicarboxylate metabolism; Nitrotoluene degradation; Propanoate metabolism; Styrene degradation; Butanoate metabolism; C5-Branched dibasic acid metabolism; One carbon pool by folate; Methane metabolism; Carbon fixation by Calvin cycle; Other carbon fixation pathways; Thiamine metabolism; Riboflavin metabolism; Vitamin B6 metabolism; Nicotinate and nicotinamide metabolism; Pantothenate and CoA biosynthesis; Biotin metabolism; Lipoic acid metabolism; Folate biosynthesis; Atrazine degradation; Porphyrin metabolism; Terpenoid backbone biosynthesis; Limonene degradation; Nitrogen metabolism; Sulfur metabolism; Degradation of flavonoids; Biosynthesis of various plant secondary metabolites
